# Microbial metabolism in diverse environments - Paludisphaera borealis (part 1 of 2)
KEGG pathway pbor01120
Organism: Paludisphaera borealis (Prokaryotes > Bacteria > Planctomycetota > Paludisphaera)
Derived from the reference map by orthology, which does not show that the pathway is active here.
Class: Pathway map

[Pentose phosphate pathway (Pentose phosphate cycle) (module M00004, complete in this genome)]
Step 1: beta-D-Glucose 6-phosphate <=> D-Glucono-1,5-lactone 6-phosphate. beta-D-Glucose 6-phosphate + NADP+ <=> D-Glucono-1,5-lactone 6-phosphate + NADPH + H+ (R02736, EC 1.1.1.363, 1.1.1.49). Catalysed by glucose-6-phosphate 1-dehydrogenase: zwf1 (BSF38_00404), zwf2 (BSF38_02652). Alternatively: beta-D-Glucose 6-phosphate + NAD+ <=> D-Glucono-1,5-lactone 6-phosphate + NADH + H+ (R10907, EC 1.1.1.363). Catalysed by glucose-6-phosphate 1-dehydrogenase: zwf1, zwf2.
Step 2: D-Glucono-1,5-lactone 6-phosphate <=> 6-Phospho-D-gluconate. D-Glucono-1,5-lactone 6-phosphate + H2O <=> 6-Phospho-D-gluconate (R02035, EC 3.1.1.31). Catalysed by 6-phosphogluconolactonase: pgl (BSF38_03510).
Step 3: 6-Phospho-D-gluconate <=> D-Ribulose 5-phosphate. 6-Phospho-D-gluconate + NADP+ <=> D-Ribulose 5-phosphate + CO2 + NADPH + H+ (R01528, EC 1.1.1.44). Catalysed by 6-phosphogluconate dehydrogenase: BSF38_00405, gndA (BSF38_01796). Alternatively: 6-Phospho-D-gluconate + NAD+ <=> D-Ribulose 5-phosphate + CO2 + NADH + H+ (R10221, EC 1.1.1.343). Catalysed by 6-phosphogluconate dehydrogenase: BSF38_00405, gndA.
Step 4: D-Ribulose 5-phosphate <=> D-Xylulose 5-phosphate (R01529, EC 5.1.3.1). Catalysed by ribulose-phosphate 3-epimerase: rpe (BSF38_03429).
Step 5: From the product of step 3: D-Ribulose 5-phosphate <=> D-Ribose 5-phosphate. D-Ribose 5-phosphate <=> D-Ribulose 5-phosphate (R01056, EC 5.3.1.6). Catalysed by ribose 5-phosphate isomerase A: rpiA (BSF38_02498).
Step 6: D-Ribose 5-phosphate + D-Xylulose 5-phosphate <=> Sedoheptulose 7-phosphate + D-Glyceraldehyde 3-phosphate. Sedoheptulose 7-phosphate + D-Glyceraldehyde 3-phosphate <=> D-Ribose 5-phosphate + D-Xylulose 5-phosphate (R01641, EC 2.2.1.1). Catalysed by transketolase: tkt (BSF38_05191).
Step 7: Sedoheptulose 7-phosphate + D-Glyceraldehyde 3-phosphate <=> D-Erythrose 4-phosphate + D-Fructose 6-phosphate (R08575, EC 2.2.1.2). Catalysed by transaldolase: tal_1 (BSF38_00567), tal_2 (BSF38_00951).
Step 8: D-Erythrose 4-phosphate + D-Xylulose 5-phosphate <=> D-Fructose 6-phosphate + D-Glyceraldehyde 3-phosphate. D-Fructose 6-phosphate + D-Glyceraldehyde 3-phosphate <=> D-Erythrose 4-phosphate + D-Xylulose 5-phosphate (R01067, EC 2.2.1.1). Catalysed by transketolase: tkt.
Step 9: D-Fructose 6-phosphate <=> alpha-D-Glucose 6-phosphate. alpha-D-Glucose 6-phosphate <=> D-Fructose 6-phosphate (R13199, EC 5.3.1.9). Catalysed by glucose-6-phosphate isomerase: pgi (BSF38_00695).
Step 10: alpha-D-Glucose 6-phosphate <=> beta-D-Glucose 6-phosphate (R02739, EC 5.3.1.9). Catalysed by glucose-6-phosphate isomerase: pgi.

[Assimilatory sulfate reduction, sulfate => H2S (module M00176, complete in this genome)]
Step 1: Sulfate <=> Adenylyl sulfate. ATP + Sulfate <=> Diphosphate + Adenylyl sulfate (R00529, EC 2.7.7.4). Catalysed by bifunctional enzyme CysN/CysC: cysNC (BSF38_03480); sulfate adenylyltransferase subunit 2: cysD (BSF38_03481); sulfate adenylyltransferase: sat_cysC (BSF38_05792).
Step 2: Adenylyl sulfate <=> 3'-Phosphoadenylyl sulfate. ATP + Adenylyl sulfate <=> ADP + 3'-Phosphoadenylyl sulfate (R00509, EC 2.7.1.25). Catalysed by bifunctional enzyme CysN/CysC: cysNC.
Step 3: 3'-Phosphoadenylyl sulfate <=> Sulfite. Thioredoxin + 3'-Phosphoadenylyl sulfate <=> Thioredoxin disulfide + Sulfite + Adenosine 3',5'-bisphosphate (R02021, EC 1.8.4.8). Catalysed by phosphoadenosine phosphosulfate reductase: cysH (BSF38_05790).
Step 4: Sulfite <=> Hydrogen sulfide. Hydrogen sulfide + 3 NADP+ + 3 H2O <=> Sulfite + 3 NADPH + 3 H+ (R00858, EC 1.8.1.2). Catalysed by sulfite reductase (NADPH) flavoprotein alpha-component: cysJ (BSF38_01031). Alternatively: Hydrogen sulfide + 6 Oxidized ferredoxin + 3 H2O <=> Sulfite + 6 Reduced ferredoxin + 6 H+ (R00859, EC 1.8.7.1). Catalysed by sulfite reductase (ferredoxin): sir_2 (BSF38_01633).

[Assimilatory nitrate reduction, nitrate => ammonia (module M00531, complete in this genome)]
Step 1: Nitrate <=> Nitrite. Nitrite + Acceptor + H2O <=> Nitrate + Reduced acceptor (R00798, EC 1.7.99.-). Catalysed by assimilatory nitrate reductase catalytic subunit: nasC (BSF38_01032).
Step 2: Nitrite <=> Ammonia. Ammonia + 2 H2O + 6 Oxidized ferredoxin <=> Nitrite + 6 Reduced ferredoxin + 6 H+ (R00790, EC 1.7.7.1). Catalysed by ferredoxin-nitrite reductase: sir_1 (BSF38_01030). Alternatively: Ammonia + 3 NAD+ + 2 H2O <=> Nitrite + 3 NADH + 3 H+ (R00787, EC 1.7.1.4). Catalysed by nitrite reductase [NAD(P)H] large subunit: nasD (BSF38_01033). Alternatively: Ammonia + 3 NADP+ + 2 H2O <=> Nitrite + 3 NADPH + 3 H+ (R00789, EC 1.7.1.4). Catalysed by nitrite reductase [NAD(P)H] large subunit: nasD.

[Phosphate acetyltransferase-acetate kinase pathway, acetyl-CoA => acetate (module M00579, complete in this genome)]
Step 1: Acetyl-CoA <=> Acetyl phosphate. Acetyl-CoA + Orthophosphate <=> CoA + Acetyl phosphate (R00230, EC 2.3.1.8). Catalysed by putative phosphotransacetylase: pduL (BSF38_04546).
Step 2: Acetyl phosphate <=> Acetate. ATP + Acetate <=> ADP + Acetyl phosphate (R00315, EC 2.7.2.1). Catalysed by acetate kinase: ackA (BSF38_04542).

[Reductive citrate cycle (Arnon-Buchanan cycle) (module M00173, partly present)]
Step 1: Acetyl-CoA <=> Pyruvate. 2 Reduced ferredoxin + Acetyl-CoA + CO2 + 2 H+ <=> 2 Oxidized ferredoxin + Pyruvate + CoA (R01196, EC 1.2.7.11). Catalysed by 2-oxoglutarate/2-oxoacid ferredoxin oxidoreductase subunit alpha: korA (BSF38_00498); 2-oxoglutarate/2-oxoacid ferredoxin oxidoreductase subunit beta: korB (BSF38_00499).
Step 2: Pyruvate <=> Phosphoenolpyruvate. ATP + Pyruvate + H2O <=> AMP + Phosphoenolpyruvate + Orthophosphate (R00199, EC 2.7.9.2). Catalysed by pyruvate, water dikinase: ppsA (BSF38_02013). Alternatively: ATP + Pyruvate + Orthophosphate <=> AMP + Phosphoenolpyruvate + Diphosphate (R00206, EC 2.7.9.1). Catalysed by pyruvate, orthophosphate dikinase: ppdK (BSF38_01695).
Step 3: Phosphoenolpyruvate <=> Oxaloacetate. Reaction R00345. No gene is listed for this step.
  Alternative to steps 2-3: Pyruvate <=> Oxaloacetate. ATP + Pyruvate + HCO3- <=> ADP + Orthophosphate + Oxaloacetate (R00344, EC 6.4.1.1). Catalysed by pyruvate carboxylase: cfiB (BSF38_03144).
Step 4: Oxaloacetate <=> (S)-Malate. (S)-Malate + NAD+ <=> Oxaloacetate + NADH + H+ (R00342, EC 1.1.1.37). Catalysed by malate dehydrogenase: mdh (BSF38_02841).
Step 5: (S)-Malate <=> Fumarate. (S)-Malate <=> Fumarate + H2O (R01082, EC 4.2.1.2). Catalysed by fumarate hydratase, class I: fumA (BSF38_02255); fumarate hydratase, class II: fumC (BSF38_01833).
Step 6: Fumarate <=> Succinate. Quinone + Succinate <=> Hydroquinone + Fumarate (R02164, EC 1.3.5.1). Catalysed by succinate dehydrogenase flavoprotein subunit: frdA (BSF38_02056); succinate dehydrogenase iron-sulfur subunit: frdB (BSF38_02057); succinate dehydrogenase cytochrome b subunit: BSF38_02055.
Step 7: Succinate <=> Succinyl-CoA. ATP + Succinate + CoA <=> ADP + Orthophosphate + Succinyl-CoA (R00405, EC 6.2.1.5). Catalysed by succinyl-CoA synthetase alpha subunit: sucD_4 (BSF38_04577); succinyl-CoA synthetase beta subunit: sucC (BSF38_04576).
Step 8: Succinyl-CoA <=> 2-Oxoglutarate. 2 Reduced ferredoxin + Succinyl-CoA + CO2 + 2 H+ <=> 2 Oxidized ferredoxin + 2-Oxoglutarate + CoA (R01197, EC 1.2.7.11, 1.2.7.3). Catalysed by 2-oxoglutarate/2-oxoacid ferredoxin oxidoreductase subunit alpha: korA; 2-oxoglutarate/2-oxoacid ferredoxin oxidoreductase subunit beta: korB.
Step 9: 2-Oxoglutarate <=> Isocitrate. Isocitrate + NADP+ <=> 2-Oxoglutarate + CO2 + NADPH + H+ (R00267, EC 1.1.1.42). Catalysed by isocitrate dehydrogenase: icd (BSF38_05487).
Step 10: Isocitrate <=> cis-Aconitate. Isocitrate <=> cis-Aconitate + H2O (R01900, EC 4.2.1.3). Catalysed by aconitate hydratase A / 2-methylisocitrate dehydratase: acn (BSF38_05005).
Step 11: cis-Aconitate <=> Citrate. Citrate <=> cis-Aconitate + H2O (R01325, EC 4.2.1.3). Catalysed by aconitate hydratase A / 2-methylisocitrate dehydratase: acn.
Step 12: Citrate <=> (3S)-Citryl-CoA. Reaction R01322. No gene is listed for this step.
Step 13: (3S)-Citryl-CoA <=> Oxaloacetate + Acetyl-CoA. Reaction R00354. No gene is listed for this step.

[Reductive pentose phosphate cycle (Calvin cycle) (module M00165, partly present)]
Step 1: CO2 + D-Ribulose 1,5-bisphosphate <=> 3-Phospho-D-glycerate. Reaction R00024. No gene is listed for this step.
Step 2: 3-Phospho-D-glycerate <=> 3-Phospho-D-glyceroyl phosphate. ATP + 3-Phospho-D-glycerate <=> ADP + 3-Phospho-D-glyceroyl phosphate (R01512, EC 2.7.2.3). Catalysed by phosphoglycerate kinase: pgk_tpi (BSF38_01333).
Step 3: 3-Phospho-D-glyceroyl phosphate <=> D-Glyceraldehyde 3-phosphate. D-Glyceraldehyde 3-phosphate + Orthophosphate + NAD+ <=> 3-Phospho-D-glyceroyl phosphate + NADH + H+ (R01061, EC 1.2.1.12). Catalysed by glyceraldehyde 3-phosphate dehydrogenase (phosphorylating): gap (BSF38_01332).
Step 4: D-Glyceraldehyde 3-phosphate <=> Glycerone phosphate (R01015, EC 5.3.1.1). Catalysed by triosephosphate isomerase (TIM): tpiA (BSF38_04191).
Step 5: D-Glyceraldehyde 3-phosphate + Glycerone phosphate <=> D-Fructose 1,6-bisphosphate. D-Fructose 1,6-bisphosphate <=> Glycerone phosphate + D-Glyceraldehyde 3-phosphate (R01068, EC 4.1.2.13). Catalysed by fructose-bisphosphate aldolase, class II: fbaA (BSF38_00802); fructose-bisphosphate aldolase, class I: fbaB (BSF38_02962).
Step 6: D-Fructose 1,6-bisphosphate <=> D-Fructose 6-phosphate. D-Fructose 1,6-bisphosphate + H2O <=> D-Fructose 6-phosphate + Orthophosphate (R00762, EC 3.1.3.11). Catalysed by fructose-1,6-bisphosphatase II: glpX (BSF38_02048).
Step 7: D-Fructose 6-phosphate + D-Glyceraldehyde 3-phosphate <=> D-Erythrose 4-phosphate + D-Xylulose 5-phosphate. Reaction R01067 (tkt), as in step 8 of module M00004.
Step 8: D-Erythrose 4-phosphate + Glycerone phosphate <=> Sedoheptulose 1,7-bisphosphate. Sedoheptulose 1,7-bisphosphate <=> Glycerone phosphate + D-Erythrose 4-phosphate (R01829, EC 4.1.2.13). Catalysed by fructose-bisphosphate aldolase, class II: fbaA; fructose-bisphosphate aldolase, class I: fbaB.
Step 9: From the product of step 7: D-Erythrose 4-phosphate + D-Fructose 6-phosphate <=> Sedoheptulose 7-phosphate + D-Glyceraldehyde 3-phosphate. Reaction R08575 (tal_1, tal_2), as in step 7 of module M00004.
Step 10: From the product of step 8: Sedoheptulose 1,7-bisphosphate <=> Sedoheptulose 7-phosphate. Reaction R01845. No gene is listed for this step.
Step 11: Sedoheptulose 7-phosphate + D-Glyceraldehyde 3-phosphate <=> D-Ribose 5-phosphate + D-Xylulose 5-phosphate. Reaction R01641 (tkt), as in step 6 of module M00004.
Step 12: D-Ribose 5-phosphate <=> D-Ribulose 5-phosphate. Reaction R01056 (rpiA), as in step 5 of module M00004.
Step 13: From the product of step 11: D-Xylulose 5-phosphate <=> D-Ribulose 5-phosphate. Reaction R01529 (rpe), as in step 4 of module M00004.
Step 14: D-Ribulose 5-phosphate <=> D-Ribulose 1,5-bisphosphate. Reaction R01523. No gene is listed for this step.

[Semi-phosphorylative Entner-Doudoroff pathway, gluconate => glycerate-3P (module M00308, partly present)]
Step 1: D-Gluconic acid <=> 2-Dehydro-3-deoxy-D-gluconate. Reaction R01538. No gene is listed for this step.
Step 2: 2-Dehydro-3-deoxy-D-gluconate <=> 2-Dehydro-3-deoxy-6-phospho-D-gluconate. ATP + 2-Dehydro-3-deoxy-D-gluconate <=> ADP + 2-Dehydro-3-deoxy-6-phospho-D-gluconate (R01541, EC 2.7.1.45). Catalysed by 2-dehydro-3-deoxygluconokinase: kdgK (BSF38_02087).
Step 3: 2-Dehydro-3-deoxy-6-phospho-D-gluconate <=> D-Glyceraldehyde 3-phosphate + Pyruvate (R05605, EC 4.1.2.14). Catalysed by 2-dehydro-3-deoxyphosphogluconate aldolase / (4S)-4-hydroxy-2-oxoglutarate aldolase: kdgA (BSF38_02844).
Step 4: D-Glyceraldehyde 3-phosphate <=> 3-Phospho-D-glyceroyl phosphate. Reaction R01061 (gap), as in step 3 of module M00165.
Step 5: 3-Phospho-D-glyceroyl phosphate <=> 3-Phospho-D-glycerate. Reaction R01512 (pgk_tpi), as in step 2 of module M00165.

[Further reactions]
  Acetyl-CoA <=> Malonyl-CoA. ATP + Acetyl-CoA + HCO3- <=> ADP + Orthophosphate + Malonyl-CoA (R00742, EC 6.4.1.2). Catalysed by acetyl-CoA carboxylase, biotin carboxylase subunit: accC (BSF38_00106); acetyl-CoA carboxylase carboxyl transferase subunit alpha: accA (BSF38_01012); acetyl-CoA carboxylase carboxyl transferase subunit beta: accD (BSF38_04129); acetyl-CoA carboxylase biotin carboxyl carrier protein: accB (BSF38_00107).
  3-Hydroxypropionyl-CoA <=> Propenoyl-CoA. 3-Hydroxypropionyl-CoA <=> Propenoyl-CoA + H2O (R03045, EC 4.2.1.17). Catalysed by 3-hydroxyacyl-CoA dehydrogenase / enoyl-CoA hydratase / 3-hydroxybutyryl-CoA epimerase / enoyl-CoA isomerase: fadB (BSF38_01979).
  Propanoyl-CoA <=> (S)-Methylmalonyl-CoA. ATP + Propanoyl-CoA + HCO3- <=> ADP + Orthophosphate + (S)-Methylmalonyl-CoA (R01859, EC 6.4.1.3). Catalysed by propionyl-CoA carboxylase alpha subunit: accA1 (BSF38_02042); propionyl-CoA carboxylase beta subunit: pccB (BSF38_02043).
  (S)-Methylmalonyl-CoA <=> (R)-Methylmalonyl-CoA. (R)-Methylmalonyl-CoA <=> (S)-Methylmalonyl-CoA (R02765, EC 5.1.99.1). Catalysed by methylmalonyl-CoA/ethylmalonyl-CoA epimerase: BSF38_02054.
  (R)-Methylmalonyl-CoA <=> Succinyl-CoA (R00833, EC 5.4.99.2). Catalysed by methylmalonyl-CoA mutase: scpA (BSF38_02046).
  Crotonoyl-CoA <=> (S)-3-Hydroxybutanoyl-CoA. (S)-3-Hydroxybutanoyl-CoA <=> Crotonoyl-CoA + H2O (R03026, EC 4.2.1.17). Catalysed by 3-hydroxyacyl-CoA dehydrogenase / enoyl-CoA hydratase / 3-hydroxybutyryl-CoA epimerase / enoyl-CoA isomerase: fadB.
  (S)-3-Hydroxybutanoyl-CoA <=> Acetoacetyl-CoA. (S)-3-Hydroxybutanoyl-CoA + NAD+ <=> Acetoacetyl-CoA + NADH + H+ (R01975, EC 1.1.1.35). Catalysed by 3-hydroxyacyl-CoA dehydrogenase / enoyl-CoA hydratase / 3-hydroxybutyryl-CoA epimerase / enoyl-CoA isomerase: fadB.
  Acetoacetyl-CoA <=> Acetyl-CoA. 2 Acetyl-CoA <=> CoA + Acetoacetyl-CoA (R00238, EC 2.3.1.16, 2.3.1.9). Catalysed by acetyl-CoA C-acetyltransferase: thlA (BSF38_02041); acetyl-CoA acyltransferase: fadA (BSF38_01980).
  Catechol <=> 2-Hydroxymuconate semialdehyde. Catechol + Oxygen <=> 2-Hydroxymuconate semialdehyde (R00816, EC 1.13.11.2). Catalysed by catechol 2,3-dioxygenase: catE (BSF38_05427).
  2-Hydroxymuconate <=> gamma-Oxalocrotonate (R03966, EC 5.3.2.6). Catalysed by 4-oxalocrotonate tautomerase: pptA (BSF38_05707).
  2-Hydroxy-2,4-pentadienoate <=> 4-Hydroxy-2-oxopentanoate. 2-Hydroxy-2,4-pentadienoate + H2O <=> 4-Hydroxy-2-oxopentanoate (R02601, EC 4.2.1.80). Catalysed by 2-keto-4-pentenoate hydratase: mhpD (BSF38_00915).
  4-Methylcatechol <=> 2-Hydroxy-5-methyl-cis,cis-muconic semialdehyde. 4-Methylcatechol + Oxygen <=> 2-Hydroxy-5-methyl-cis,cis-muconic semialdehyde (R05295, EC 1.13.11.2). Catalysed by catechol 2,3-dioxygenase: catE.
  2-Hydroxy-5-methyl-cis,cis-muconate <=> 2-Oxo-5-methyl-cis-muconate (R05389, EC 5.3.2.6). Catalysed by 4-oxalocrotonate tautomerase: pptA.
  (2S)-Ethylmalonyl-CoA <=> (2R)-Ethylmalonyl-CoA (R09979, EC 5.1.99.1). Catalysed by methylmalonyl-CoA/ethylmalonyl-CoA epimerase: BSF38_02054.
  Oxaloacetate + Acetyl-CoA <=> Citrate. Citrate + CoA <=> Acetyl-CoA + H2O + Oxaloacetate (R00351, EC 2.3.3.1). Catalysed by citrate synthase: gltA2 (BSF38_04372).
  Isocitrate <=> Oxalosuccinate. Isocitrate + NADP+ <=> Oxalosuccinate + NADPH + H+ (R01899, EC 1.1.1.42). Catalysed by isocitrate dehydrogenase: icd.
  Oxalosuccinate <=> 2-Oxoglutarate. Oxalosuccinate <=> 2-Oxoglutarate + CO2 (R00268, EC 1.1.1.42). Catalysed by isocitrate dehydrogenase: icd.
  2-Oxoglutarate <=> L-Glutamate. L-Glutamate + NADP+ + H2O <=> 2-Oxoglutarate + Ammonia + NADPH + H+ (R00248, EC 1.4.1.13, 1.4.1.3, 1.4.1.4). Catalysed by glutamate dehydrogenase (NAD(P)+): gdhA_1 (BSF38_04013); glutamate dehydrogenase (NADP+): gdhA_2 (BSF38_04298); glutamate synthase (NADPH) large chain: gltB (BSF38_01607); glutamate synthase (NADPH) small chain: gltD (BSF38_01606).
  5-Oxopentanoate <=> Glutarate. 5-Oxopentanoate + NAD+ + H2O <=> Glutarate + NADH + H+ (R02401, EC 1.2.1.20). Catalysed by succinate-semialdehyde dehydrogenase / glutarate-semialdehyde dehydrogenase: gabD_2 (BSF38_01732).
  (S)-2-Hydroxyglutarate <=> 2-Oxoglutarate. (S)-2-Hydroxyglutarate + Quinone <=> 2-Oxoglutarate + Hydroquinone (R12217, EC 1.1.5.13). Catalysed by (S)-2-hydroxyglutarate dehydrogenase: lhgO (BSF38_02551).
  L-2-Aminoadipate 6-semialdehyde <=> L-2-Aminoadipate (R13037). Catalysed by L-aminoadipate-semialdehyde dehydrogenase: gabD_1 (BSF38_01339).
  Glycine <=> L-Serine. 5,10-Methylenetetrahydrofolate + Glycine + H2O <=> Tetrahydrofolate + L-Serine (R00945, EC 2.1.2.1). Catalysed by glycine hydroxymethyltransferase: glyA (BSF38_01036).
  Hydroxypyruvate <=> D-Glycerate. D-Glycerate + NAD+ <=> Hydroxypyruvate + NADH + H+ (R01388, EC 1.1.1.29). Catalysed by glycerate dehydrogenase: hprA_1 (BSF38_00861).
  D-Glycerate <=> 2-Phospho-D-glycerate. D-Glycerate + ATP <=> 2-Phospho-D-glycerate + ADP (R08572, EC 2.7.1.165). Catalysed by glycerate 2-kinase: garK (BSF38_04965).
  2-Phospho-D-glycerate <=> Phosphoenolpyruvate. 2-Phospho-D-glycerate <=> Phosphoenolpyruvate + H2O (R00658, EC 4.2.1.11). Catalysed by enolase 1/2/3: eno2_1 (BSF38_03587), eno2_2 (BSF38_05014).
  trans-Cinnamate <=> cis-3-(3-Carboxyethenyl)-3,5-cyclohexadiene-1,2-diol. trans-Cinnamate + Oxygen + NADH + H+ <=> cis-3-(3-Carboxyethenyl)-3,5-cyclohexadiene-1,2-diol + NAD+ (R06783, EC 1.14.12.19). Catalysed by 3-phenylpropionate/trans-cinnamate dioxygenase ferredoxin component: carAc (BSF38_04069).
  5-Carboxy-2-pentenoyl-CoA <=> (3S)-3-Hydroxyadipyl-CoA. 5-Carboxy-2-pentenoyl-CoA + H2O <=> (3S)-3-Hydroxyadipyl-CoA (R06942, EC 4.2.1.17). Catalysed by 3-hydroxyacyl-CoA dehydrogenase / enoyl-CoA hydratase / 3-hydroxybutyryl-CoA epimerase / enoyl-CoA isomerase: fadB.
  (3S)-3-Hydroxyadipyl-CoA <=> 3-Oxoadipyl-CoA. (3S)-3-Hydroxyadipyl-CoA + NAD+ <=> 3-Oxoadipyl-CoA + NADH + H+ (R06941, EC 1.1.1.35). Catalysed by 3-hydroxyacyl-CoA dehydrogenase / enoyl-CoA hydratase / 3-hydroxybutyryl-CoA epimerase / enoyl-CoA isomerase: fadB.
  3-Oxoadipyl-CoA <=> Succinyl-CoA. Succinyl-CoA + Acetyl-CoA <=> CoA + 3-Oxoadipyl-CoA (R00829, EC 2.3.1.16). Catalysed by acetyl-CoA acyltransferase: fadA.
  CO2 <=> Formylmethanofuran. Formylmethanofuran + 2 Oxidized ferredoxin + H2O <=> Methanofuran + 2 Reduced ferredoxin + CO2 + 2 H+ (R03015, EC 1.2.7.12). Catalysed by formylmethanofuran dehydrogenase subunit A: fhcA (BSF38_00167); formylmethanofuran dehydrogenase subunit B: fhcB (BSF38_00168); formylmethanofuran dehydrogenase subunit C: fhcC (BSF38_00164).
  Formylmethanofuran <=> 5-Formyl-5,6,7,8-tetrahydromethanopterin. Formylmethanofuran + 5,6,7,8-Tetrahydromethanopterin <=> Methanofuran + 5-Formyl-5,6,7,8-tetrahydromethanopterin (R03390, EC 2.3.1.101). Catalysed by formylmethanofuran--tetrahydromethanopterin N-formyltransferase: fhcD (BSF38_00166).
  5-Formyl-5,6,7,8-tetrahydromethanopterin <=> 5,10-Methenyltetrahydromethanopterin. 5,10-Methenyltetrahydromethanopterin + H2O <=> 5-Formyl-5,6,7,8-tetrahydromethanopterin + H+ (R03464, EC 3.5.4.27). Catalysed by methenyltetrahydromethanopterin cyclohydrolase: mch (BSF38_00163).
  Acetate <=> Acetyl-CoA. ATP + Acetate + CoA <=> AMP + Diphosphate + Acetyl-CoA (R00235, EC 6.2.1.1). Catalysed by acetyl-CoA synthetase: acsA (BSF38_04840), acs (BSF38_05049).
  Formate + Tetrahydrofolate <=> 10-Formyltetrahydrofolate. Tetrahydrofolate + Formate + ATP <=> ADP + Orthophosphate + 10-Formyltetrahydrofolate (R00943, EC 6.3.4.3). Catalysed by formate--tetrahydrofolate ligase: fhs (BSF38_05496).
  10-Formyltetrahydrofolate <=> 5,10-Methenyltetrahydrofolate. 5,10-Methenyltetrahydrofolate + H2O <=> 10-Formyltetrahydrofolate + H+ (R01655, EC 3.5.4.9). Catalysed by methylenetetrahydrofolate dehydrogenase (NADP+) / methenyltetrahydrofolate cyclohydrolase: folD (BSF38_00149).
  5,10-Methenyltetrahydrofolate <=> 5,10-Methylenetetrahydrofolate. 5,10-Methylenetetrahydrofolate + NADP+ <=> 5,10-Methenyltetrahydrofolate + NADPH (R01220, EC 1.5.1.5). Catalysed by methylenetetrahydrofolate/methylenetetrahydromethanopterin dehydrogenase (NADP+): mtdA (BSF38_04914); methylenetetrahydrofolate dehydrogenase (NADP+) / methenyltetrahydrofolate cyclohydrolase: folD.
  5,10-Methylenetetrahydrofolate <=> 5-Methyltetrahydrofolate. 5-Methyltetrahydrofolate + NAD+ <=> 5,10-Methylenetetrahydrofolate + NADH + H+ (R07168, EC 1.5.1.54). Catalysed by methylenetetrahydrofolate reductase (NADH): metF (BSF38_00544).
  (2R)-O-Phospho-3-sulfolactate <=> (2R)-3-Sulfolactate. (2R)-O-Phospho-3-sulfolactate + H2O <=> (2R)-3-Sulfolactate + Orthophosphate (R05789, EC 3.1.3.71). Catalysed by 2-phosphosulfolactate phosphatase: comB (BSF38_05395).
  (2R)-3-Sulfolactate <=> 3-Sulfopyruvate. (2R)-3-Sulfolactate + NAD+ <=> 3-Sulfopyruvate + NADH + H+ (R07136, EC 1.1.1.37). Catalysed by malate dehydrogenase: mdh.
  D-Galactonate <=> 2-Dehydro-3-deoxy-D-galactonate. D-Galactonate <=> 2-Dehydro-3-deoxy-D-galactonate + H2O (R03033, EC 4.2.1.6). Catalysed by galactonate dehydratase: dgoD (BSF38_00594).
  L-Aspartate <=> 4-Phospho-L-aspartate. ATP + L-Aspartate <=> ADP + 4-Phospho-L-aspartate (R00480, EC 2.7.2.4). Catalysed by aspartate kinase: BSF38_03091.
  4-Phospho-L-aspartate <=> L-Aspartate 4-semialdehyde. L-Aspartate 4-semialdehyde + Orthophosphate + NADP+ <=> 4-Phospho-L-aspartate + NADPH + H+ (R02291, EC 1.2.1.11). Catalysed by aspartate-semialdehyde dehydrogenase: asd (BSF38_04755).
  L-Xylulose 5-phosphate <=> L-Ribulose 5-phosphate. L-Ribulose 5-phosphate <=> L-Xylulose 5-phosphate (R03244, EC 5.1.3.22). Catalysed by L-ribulose-5-phosphate 3-epimerase: BSF38_00834, ulaE_1 (BSF38_01581), asbF (BSF38_05425).
  D-Galacturonate <=> D-Tagaturonate (R01983, EC 5.3.1.12). Catalysed by glucuronate isomerase: uxaC (BSF38_05131).
  3-Oxopropanoate <=> Acetyl-CoA. 3-Oxopropanoate + CoA + NAD+ <=> Acetyl-CoA + CO2 + NADH + H+ (R00705, EC 1.2.1.18, 1.2.1.27). Catalysed by malonate-semialdehyde dehydrogenase (acetylating) / methylmalonate-semialdehyde dehydrogenase: iolA (BSF38_03991).
  3-Oxopropanoate <=> Acetyl-CoA. 3-Oxopropanoate + CoA + NADP+ <=> Acetyl-CoA + CO2 + NADPH + H+ (R00706, EC 1.2.1.18). Catalysed by malonate-semialdehyde dehydrogenase (acetylating) / methylmalonate-semialdehyde dehydrogenase: iolA.
  D-Fructose 6-phosphate <=> D-Fructose 1,6-bisphosphate. ATP + D-Fructose 6-phosphate <=> ADP + D-Fructose 1,6-bisphosphate (R00756, EC 2.7.1.11). Catalysed by 6-phosphofructokinase 1: pfkA (BSF38_01466); ATP-dependent phosphofructokinase / diphosphate-dependent phosphofructokinase: pfp_1 (BSF38_00104), pfp_2 (BSF38_01802), pfp_3 (BSF38_05187).
  Oxaloacetate <=> Phosphoenolpyruvate. ATP + Oxaloacetate <=> ADP + Phosphoenolpyruvate + CO2 (R00341, EC 4.1.1.49). Catalysed by phosphoenolpyruvate carboxykinase (ATP): pckA (BSF38_01882).
  N(alpha)-Acetyl-L-2,4-diaminobutyrate <=> L-2,4-Diaminobutanoate. N(alpha)-Acetyl-L-2,4-diaminobutyrate + H2O <=> L-2,4-Diaminobutanoate + Acetate (R09801, EC 3.5.1.125). Catalysed by N2-acetyl-L-2,4-diaminobutanoate deacetylase: doeB (BSF38_00443).
  Hydroxylamine <=> Nitrite. Hydroxylamine + H2O + 4 Ferricytochrome c <=> Nitrite + 4 Ferrocytochrome c + 5 H+ (R10164, EC 1.7.2.6). Catalysed by hydroxylamine dehydrogenase: hao1 (BSF38_05477).
  Thiosulfate <=> Tetrathionate. 2 Thiosulfate + 2 Ferricytochrome c <=> Tetrathionate + 2 Ferrocytochrome c (R00029, EC 1.8.2.2). Catalysed by thiosulfate dehydrogenase: tsdA (BSF38_03380).
  (Z)-But-2-ene-1,2,3-tricarboxylate <=> (2S,3R)-3-Hydroxybutane-1,2,3-tricarboxylate. (2S,3R)-3-Hydroxybutane-1,2,3-tricarboxylate <=> (Z)-But-2-ene-1,2,3-tricarboxylate + H2O (R04425, EC 4.2.1.99). Catalysed by aconitate hydratase A / 2-methylisocitrate dehydratase: acn.
  Nitric oxide <=> Nitrous oxide. 2 Nitric oxide + 2 Ferrocytochrome c + 2 H+ <=> Nitrous oxide + 2 Ferricytochrome c + H2O (R00294, EC 1.7.2.5). Catalysed by nitric oxide reductase subunit B: norB (BSF38_01387).
  Acetaldehyde <=> Acetate. Acetaldehyde + NAD+ + H2O <=> Acetate + NADH + H+ (R00710, EC 1.2.1.3). Catalysed by aldehyde dehydrogenase (NAD+): styD (BSF38_00050).
  Acetate <=> Acetyl-CoA. ATP + Acetate + CoA <=> ADP + Acetyl-CoA + Orthophosphate (R00229, EC 6.2.1.13). Catalysed by acetate---CoA ligase (ADP-forming): BSF38_02022, sucD_1 (BSF38_02024).
  Glycolate <=> Glyoxylate. Glycolate + Oxygen <=> Glyoxylate + Hydrogen peroxide (R00475, EC 1.1.3.15). Catalysed by glycolate dehydrogenase FAD-linked subunit: BSF38_04434; glycolate dehydrogenase FAD-binding subunit: BSF38_04436; glycolate dehydrogenase iron-sulfur subunit: lutA_2 (BSF38_04437).
  Glycolate <=> Glyoxylate. Glycolate + Acceptor <=> Glyoxylate + Reduced acceptor (R00476, EC 1.1.99.14). Catalysed by glycolate dehydrogenase FAD-linked subunit: BSF38_04434; glycolate dehydrogenase FAD-binding subunit: BSF38_04436; glycolate dehydrogenase iron-sulfur subunit: lutA_2.
  Glycolate <=> Glyoxylate. Glycolate + NAD+ <=> Glyoxylate + NADH + H+ (R00717, EC 1.1.1.29). Catalysed by glycerate dehydrogenase: hprA_1.
  Pyruvate <=> Phosphoenolpyruvate. ATP + Pyruvate <=> ADP + Phosphoenolpyruvate (R00200, EC 2.7.1.40). Catalysed by pyruvate kinase: pyk (BSF38_03681).
  Pyruvate <=> Acetyl-CoA. Pyruvate + CoA + NAD+ <=> Acetyl-CoA + CO2 + NADH + H+ (R00209, EC 1.2.1.104). Catalysed by pyruvate dehydrogenase E1 component subunit alpha: acoA_2 (BSF38_05555); pyruvate dehydrogenase E1 component subunit beta: bfmBAB_2 (BSF38_05554); dihydrolipoyl dehydrogenase: lpd3_1 (BSF38_04416), lpd3_2 (BSF38_05552); pyruvate dehydrogenase E2 component (dihydrolipoyllysine-residue acetyltransferase): pdhC_1 (BSF38_00803), pdhC_2 (BSF38_05553).
  Pyruvate + Succinate semialdehyde <=> 2,4-Dihydroxyhept-2-enedioate. Succinate semialdehyde + Pyruvate <=> 2,4-Dihydroxyhept-2-enedioate (R01647, EC 4.1.2.52). Catalysed by 4-hydroxy-2-oxoheptanedioate aldolase: hpcH (BSF38_05486).
  Succinate semialdehyde <=> Succinate. Succinate semialdehyde + NAD+ + H2O <=> Succinate + NADH + H+ (R00713, EC 1.2.1.16). Catalysed by succinate-semialdehyde dehydrogenase / glutarate-semialdehyde dehydrogenase: gabD_2.
  Succinate semialdehyde <=> Succinate. Succinate semialdehyde + NADP+ + H2O <=> Succinate + NADPH + H+ (R00714, EC 1.2.1.16, 1.2.1.79). Catalysed by succinate-semialdehyde dehydrogenase / glutarate-semialdehyde dehydrogenase: gabD_2.
  L-Glutamate <=> L-Glutamine. 2 L-Glutamate + NADP+ <=> L-Glutamine + 2-Oxoglutarate + NADPH + H+ (R00114, EC 1.4.1.13). Catalysed by glutamate synthase (NADPH) large chain: gltB; glutamate synthase (NADPH) small chain: gltD.
